Two-component system - Buchnera aphidicola TLW03 (Acyrthosiphon pisum)
KEGG pathway bup02020
Organism: Buchnera aphidicola TLW03 (Acyrthosiphon pisum) (Prokaryotes > Bacteria > Enterobacteria > Buchnera)
Projected from a reference pathway through KEGG orthologs, so not all of it need apply to this organism.
Class: Environmental Information Processing > Signal transduction

Genes
  CWQ_01500: hypothetical protein [K07790]
  CWQ_01920: OmpF-like porin [K09476]
  CWQ_01235: serine endoprotease [K04771; EC 3.4.21.107]
  dnaA (CWQ_00065): chromosomal replication initiation protein [K02313]
  CWQ_02180: carbon storage regulator [K03563]
